AGORA2 Enterococcus faecium E2134: Glycerophospholipid metabolism
Organism: Enterococcus faecium E2134
112 reactions and 20 genes.

reaction | equation | compartment | EC | gene rule | PMID
AIHPDCOATA: 14-methyl-hexa-decanoyl-ACP[acyl-carrier-protein] transferase | 14-methyl-hexa-decanoyl-ACP + Coenzyme A <-> acyl carrier protein + fa12coa,Anteiso-C17:0 CoA Anteisoheptadecanoyl-CoA | cytosol | 2.3.1.180 | OKE_RS08720 | -
2MBCOATA: 2-methylbutanoyl-CoA[acyl-carrier-protein] transferase | 2-methylbutanoyl-CoA(4-) + acyl carrier protein <-> 2-methylbutanoyl-ACP,2-methylbutyryl-ACP + Coenzyme A | cytosol | 2.3.1.180 | OKE_RS08720 | -
AIPDCOATA: 12-methyl-tetra-decanoyl-ACP[acyl-carrier-protein] transferase | 12-methyl-tetra-decanoyl-ACP + Coenzyme A <-> acyl carrier protein + fa4coa,Anteiso-C15:0 CoA Anteisopentadecanoyl-CoA | cytosol | 2.3.1.180 | OKE_RS08720 | -
IBCOATA: 2-methylpropionyl-CoA[acyl-carrier-protein] transferase | acyl carrier protein + isobutyryl-CoA(4-) <-> 2-methylpropionyl-ACP,isobutyryl-ACP + Coenzyme A | cytosol | 2.3.1.180 | OKE_RS08720 | -
IHDCOATA: 14-methyl-pentadecanoyl-ACP[acyl-carrier-protein] transferase | 14-methyl-pentadecanoyl-ACP + Coenzyme A <-> acyl carrier protein + fa6coa,Iso-C16:0 CoA Isohexadecanoyl-CoA | cytosol | 2.3.1.180 | OKE_RS08720 | -
IHPDCOATA: 15-methyl-hexa-decanoyl-ACP[acyl-carrier-protein] transferase | 15-methyl-hexa-decanoyl-ACP + Coenzyme A <-> acyl carrier protein + fa11coa, Iso-C17:0 CoA Isoheptadecanoyl-CoA | cytosol | 2.3.1.180 | OKE_RS08720 | -
IPDCOATA: 13-methyl-tetra-decanoyl-ACP[acyl-carrier-protein] transferase | 13-methyl-tetra-decanoyl-ACP + Coenzyme A <-> acyl carrier protein + fa3coa,Iso-C15:0 CoA Isopentadecanoyl-CoA | cytosol | 2.3.1.180 | OKE_RS08720 | -
ITDCOATA: 12-methyl-tridecanoyl-ACP[acyl-carrier-protein] transferase | 12-methyl-tridecanoyl-ACP + Coenzyme A <-> acyl carrier protein + fa1coa,Iso-C14:0 CoA Isotetradecanoyl-CoA | cytosol | 2.3.1.180 | OKE_RS08720 | -
IVCOATA: 3-methylbutanoyl-CoA[acyl-carrier-protein] transferase | acyl carrier protein + Isovaleryl-CoA <-> 3-methylbutanoyl-ACP,isovaleryl-ACP + Coenzyme A | cytosol | 2.3.1.180 | OKE_RS08720 | -
PMTCOATA: hexadecanoyl-ACP[acyl-carrier-protein] transferase | Coenzyme A + Palmitoyl-ACP (n-C16:0ACP) <-> acyl carrier protein + Palmitoyl-CoA (n-C16:0CoA) | cytosol | 2.3.1.180 | OKE_RS08720 | -
STCOATA: stearyl-ACP[acyl-carrier-protein] transferase | Coenzyme A + Octadecanoyl-ACP (n-C18:0ACP) <-> acyl carrier protein + Stearoyl-CoA (n-C18:0CoA) | cytosol | 2.3.1.180 | OKE_RS08720 | -
TDCOATA: tetradecanoyl-ACP[acyl-carrier-protein] transferase | Coenzyme A + Myristoyl-ACP (n-C14:0ACP) <-> acyl carrier protein + Tetradecanoyl-CoA (n-C14:0CoA) | cytosol | 2.3.1.180 | OKE_RS08720 | -
ACOAAGPAT140: myristoyl-1-acylglycerol-3-phosphate O-acyltransferase | 1-tetradecanoyl-sn-glycerol 3-phosphate + Tetradecanoyl-CoA (n-C14:0CoA) -> Coenzyme A + 1,2-ditetradecanoyl-sn-glycerol 3-phosphate | cytosol | 2.3.1.51 | OKE_RS06310 | -
DASYN140: CDP-diacylglycerol synthetase (n-C14:0) | CTP + proton + 1,2-ditetradecanoyl-sn-glycerol 3-phosphate -> CDP-1,2-ditetradecanoylglycerol + Diphosphate | cytosol | 2.7.7.41 | OKE_RS11995 | -
PGSA140: Phosphatidylglycerol synthase (n-C14:0) | CDP-1,2-ditetradecanoylglycerol + Glycerol 3-phosphate -> CMP + proton + Phosphatidylglycerophosphate (ditetradecanoyl, n-C14:0) | cytosol | 2.7.8.5 | OKE_RS15330 or OKE_RS17360 | -
ACOAAGPAT180: stearoyl-1-acylglycerol-3-phosphate O-acyltransferase | 1-octadecanoyl-sn-glycerol 3-phosphate + Stearoyl-CoA (n-C18:0CoA) -> Coenzyme A + 1,2-dioctadecanoyl-sn-glycerol 3-phosphate | cytosol | 2.3.1.51 | OKE_RS06310 | -
DASYN180: CDP-diacylglycerol synthetase (n-C18:0) | CTP + proton + 1,2-dioctadecanoyl-sn-glycerol 3-phosphate -> CDP-1,2-dioctadecanoylglycerol + Diphosphate | cytosol | 2.7.7.41 | OKE_RS11995 | -
PGSA180: Phosphatidylglycerol synthase (n-C18:0) | CDP-1,2-dioctadecanoylglycerol + Glycerol 3-phosphate -> CMP + proton + Phosphatidylglycerophosphate (dioctadecanoyl, n-C18:0) | cytosol | 2.7.8.5 | OKE_RS17360 or OKE_RS15330 | -
PGPP180: phosphatidylglycerol phosphate phosphatase (n-C18:0) | Water + Phosphatidylglycerophosphate (dioctadecanoyl, n-C18:0) -> Phosphatidylglycerol (dioctadecanoyl, n-C18:0) + hydrogenphosphate | cytosol | 3.1.3.27 | - | -
CLPNS180: stearoyl-cardiolipin synthase | 2 Phosphatidylglycerol (dioctadecanoyl, n-C18:0) <-> cardiolipin (tetraoctadecanoyl, n-C18:0) + Glycerol | cytosol | 2.7.8.- | OKE_RS13300 or OKE_RS09135 | -
CLPNS140: myristoyl-cardiolipin synthase | 2 Phosphatidylglycerol (ditetradecanoyl, n-C14:0) <-> cardiolipin (tetratetradecanoyl, n-C14:0) + Glycerol | cytosol | 2.7.8.- | OKE_RS13300 or OKE_RS09135 | -
CLPNS160: palmitoyl-cardiolipin synthase | 2 Phosphatidylglycerol (dihexadecanoyl, n-C16:0) <-> cardiolipin (tetrahexadecanoyl, n-C16:0) + Glycerol | cytosol | 2.7.8.- | OKE_RS09135 or OKE_RS13300 | -
CLPNSAI15: anteisopentadecanoyl-cardiolipin synthase | 2 Phosphatidylglycerol (12-methyl-tetradecanoyl, anteiso-C15) <-> cardiolipin (12-methyl-tetradecanoyl, anteiso-C15) + Glycerol | cytosol | 2.7.8.- | OKE_RS13300 or OKE_RS09135 | -
CLPNSAI17: anteisoheptadecanoyl-cardiolipin synthase | 2 Phosphatidylglycerol (14-methyl-hexadecanoyl, anteiso-C17) <-> cardiolipin (14-methyl-hexadecanoyl, anteiso-C17) + Glycerol | cytosol | 2.7.8.- | OKE_RS09135 or OKE_RS13300 | -
CLPNSI14: isotetradecanoyl-cardiolipin synthase | 2 Phosphatidylglycerol (12-methyltridecanoyl, iso-C14) <-> cardiolipin (12-methyl-tridecanoyl, iso-C14) + Glycerol | cytosol | 2.7.8.- | OKE_RS13300 or OKE_RS09135 | -
CLPNSI15: isopentadecanoyl-cardiolipin synthase | 2 Phosphatidylglycerol (13-methyltetradecanoyl, iso-C15) <-> cardiolipin (13-methyl-tetradecanoyl, iso-C15) + Glycerol | cytosol | 2.7.8.- | OKE_RS13300 or OKE_RS09135 | -
CLPNSI16: isohexadecanoyl-cardiolipin synthase | 2 Phosphatidylglycerol (14-methylpentadecanoyl, iso-C16) <-> cardiolipin (14-methyl-pentadecanoyl, iso-C16) + Glycerol | cytosol | 2.7.8.- | OKE_RS09135 or OKE_RS13300 | -
CLPNSI17: isoheptadecanoyl-cardiolipin synthase | 2 Phosphatidylglycerol (15-methyl-hexadecanoyl, iso-C17) <-> cardiolipin (15-methyl-hexadecanoyl, iso-C17) + Glycerol | cytosol | 2.7.8.- | OKE_RS13300 or OKE_RS09135 | -
GLYCDx: Glycerol dehydrogenase | Glycerol + Nicotinamide adenine dinucleotide -> glycerone + proton + Nicotinamide adenine dinucleotide - reduced | cytosol | 1.1.1.6 | OKE_RS11175 or OKE_RS07050 | -
GLYK: Glycerol Kinase | ATP + Glycerol -> ADP + Glycerol 3-phosphate + proton | cytosol | 2.7.1.30 | OKE_RS15350 | -
G3PAT120: glycerol-3-phosphate acyltransferase (C12:0) | Dodecanoyl-ACP (n-C12:0ACP) + Glycerol 3-phosphate -> 1-acyl-sn-glycerol 3-phosphate(2-) + acyl carrier protein | cytosol | 2.3.1.15 | OKE_RS16285 and OKE_RS09485 | -
AGPAT120: 1-tetradecanoyl-sn-glycerol 3-phosphate O-acyltransferase (n-C12:0) | 1-acyl-sn-glycerol 3-phosphate(2-) + Dodecanoyl-ACP (n-C12:0ACP) -> acyl carrier protein + 1,2-didodecanoyl-sn-glycerol 3-phosphate | cytosol | 2.3.1.51 | OKE_RS06310 | -
DASYN120: CDP-diacylglycerol synthetase (n-C12:0) | CTP + proton + 1,2-didodecanoyl-sn-glycerol 3-phosphate -> CDP-1,2-didodecanoylglycerol + Diphosphate | cytosol | 2.7.7.41 | OKE_RS11995 | -
PGSA120: Phosphatidylglycerol synthase (n-C12:0) | CDP-1,2-didodecanoylglycerol + Glycerol 3-phosphate -> CMP + proton + Phosphatidylglycerophosphate (didodecanoyl, n-C12:0) | cytosol | 2.7.8.5 | OKE_RS17360 or OKE_RS15330 | -
G3PAT140: glycerol-3-phosphate acyltransferase (C14:0) | Glycerol 3-phosphate + Myristoyl-ACP (n-C14:0ACP) -> 1-tetradecanoyl-sn-glycerol 3-phosphate + acyl carrier protein | cytosol | 2.3.1.15 | OKE_RS09485 and OKE_RS16285 | -
AGPAT140: 1-tetradecanoyl-sn-glycerol 3-phosphate O-acyltransferase (n-C14:0) | 1-tetradecanoyl-sn-glycerol 3-phosphate + Myristoyl-ACP (n-C14:0ACP) -> acyl carrier protein + 1,2-ditetradecanoyl-sn-glycerol 3-phosphate | cytosol | 2.3.1.51 | OKE_RS06310 | -
G3PAT141: glycerol-3-phosphate acyltransferase (C14:1) | Glycerol 3-phosphate + cis-tetradec-7-enoyl-[acyl-carrier protein] (n-C14:1) -> 1-tetradec-7-enoyl-sn-glycerol 3-phosphate + acyl carrier protein | cytosol | 2.3.1.15 | OKE_RS09485 and OKE_RS16285 | -
AGPAT141: 1-tetradec-7-enoyl-sn-glycerol 3-phosphate O-acyltransferase (n-C14:1) | 1-tetradec-7-enoyl-sn-glycerol 3-phosphate + cis-tetradec-7-enoyl-[acyl-carrier protein] (n-C14:1) -> acyl carrier protein + 1,2-ditetradec-7-enoyl-sn-glycerol 3-phosphate | cytosol | 2.3.1.51 | OKE_RS06310 | -
DASYN141: CDP-diacylglycerol synthetase (n-C14:1) | CTP + proton + 1,2-ditetradec-7-enoyl-sn-glycerol 3-phosphate -> CDP-1,2-ditetradec-7-enoylglycerol + Diphosphate | cytosol | 2.7.7.41 | OKE_RS11995 | -
PGSA141: Phosphatidylglycerol synthase (n-C14:1) | CDP-1,2-ditetradec-7-enoylglycerol + Glycerol 3-phosphate -> CMP + proton + Phosphatidylglycerophosphate (ditetradec-7-enoyl, n-C14:1) | cytosol | 2.7.8.5 | OKE_RS17360 or OKE_RS15330 | -
G3PAT160: glycerol-3-phosphate acyltransferase (C16:0) | Glycerol 3-phosphate + Palmitoyl-ACP (n-C16:0ACP) -> 1-hexadecanoyl-sn-glycerol 3-phosphate + acyl carrier protein | cytosol | 2.3.1.15 | OKE_RS09485 and OKE_RS16285 | -
ACOAAGPAT160: palmitoyl-1-acylglycerol-3-phosphate O-acyltransferase | 1-hexadecanoyl-sn-glycerol 3-phosphate + Palmitoyl-CoA (n-C16:0CoA) -> Coenzyme A + 1,2-dihexadecanoyl-sn-glycerol 3-phosphate | cytosol | 2.3.1.51 | OKE_RS06310 | -
DASYN160: CDP-diacylglycerol synthetase (n-C16:0) | CTP + proton + 1,2-dihexadecanoyl-sn-glycerol 3-phosphate -> CDP-1,2-dihexadecanoylglycerol + Diphosphate | cytosol | 2.7.7.41 | OKE_RS11995 | -
PGSA160: Phosphatidylglycerol synthase (n-C16:0) | CDP-1,2-dihexadecanoylglycerol + Glycerol 3-phosphate -> CMP + proton + Phosphatidylglycerophosphate (dihexadecanoyl, n-C16:0) | cytosol | 2.7.8.5 | OKE_RS17360 or OKE_RS15330 | -
AGPAT160: 1-hexadecanoyl-sn-glycerol 3-phosphate O-acyltransferase (n-C16:0) | 1-hexadecanoyl-sn-glycerol 3-phosphate + Palmitoyl-ACP (n-C16:0ACP) -> acyl carrier protein + 1,2-dihexadecanoyl-sn-glycerol 3-phosphate | cytosol | 2.3.1.51 | OKE_RS06310 | -
G3PAT161: glycerol-3-phosphate acyltransferase (C16:1) | Glycerol 3-phosphate + cis-hexadec-9-enoyl-[acyl-carrier protein] (n-C16:1) -> 1-hexadec-9-enoyl-sn-glycerol 3-phosphate + acyl carrier protein | cytosol | 2.3.1.15 | OKE_RS09485 and OKE_RS16285 | -
AGPAT161: 1-hexadec-7-enoyl-sn-glycerol 3-phosphate O-acyltransferase (n-C16:1) | 1-hexadec-9-enoyl-sn-glycerol 3-phosphate + cis-hexadec-9-enoyl-[acyl-carrier protein] (n-C16:1) -> acyl carrier protein + 1,2-dihexadec-9-enoyl-sn-glycerol 3-phosphate | cytosol | 2.3.1.51 | OKE_RS06310 | -
DASYN161: CDP-diacylglycerol synthetase (n-C16:1) | CTP + proton + 1,2-dihexadec-9-enoyl-sn-glycerol 3-phosphate -> CDP-1,2-dihexadec-9-enoylglycerol + Diphosphate | cytosol | 2.7.7.41 | OKE_RS11995 | -
PGSA161: Phosphatidylglycerol synthase (n-C16:1) | CDP-1,2-dihexadec-9-enoylglycerol + Glycerol 3-phosphate -> CMP + proton + Phosphatidylglycerophosphate (dihexadec-9-enoyl, n-C16:1) | cytosol | 2.7.8.5 | OKE_RS17360 or OKE_RS15330 | -
G3PAT180: glycerol-3-phosphate acyltransferase (C18:0) | Glycerol 3-phosphate + Octadecanoyl-ACP (n-C18:0ACP) -> 1-octadecanoyl-sn-glycerol 3-phosphate + acyl carrier protein | cytosol | 2.3.1.15 | OKE_RS16285 and OKE_RS09485 | -
AGPAT180: 1-octadecanoyl-sn-glycerol 3-phosphate O-acyltransferase (n-C18:0) | 1-octadecanoyl-sn-glycerol 3-phosphate + Octadecanoyl-ACP (n-C18:0ACP) -> acyl carrier protein + 1,2-dioctadecanoyl-sn-glycerol 3-phosphate | cytosol | 2.3.1.51 | OKE_RS06310 | -
G3PAT181: glycerol-3-phosphate acyltransferase (C18:1) | Glycerol 3-phosphate + cis-octadec-11-enoyl-[acyl-carrier protein] (n-C18:1) -> 1-octadec-11-enoyl-sn-glycerol 3-phosphate + acyl carrier protein | cytosol | 2.3.1.15 | OKE_RS09485 and OKE_RS16285 | -
AGPAT181: 1-octadec-7-enoyl-sn-glycerol 3-phosphate O-acyltransferase (n-C18:1) | 1-octadec-11-enoyl-sn-glycerol 3-phosphate + cis-octadec-11-enoyl-[acyl-carrier protein] (n-C18:1) -> acyl carrier protein + 1,2-dioctadec-11-enoyl-sn-glycerol 3-phosphate | cytosol | 2.3.1.51 | OKE_RS06310 | -
DASYN181: CDP-diacylglycerol synthetase (n-C18:1) | CTP + proton + 1,2-dioctadec-11-enoyl-sn-glycerol 3-phosphate -> CDP-1,2-dioctadec-11-enoylglycerol + Diphosphate | cytosol | 2.7.7.41 | OKE_RS11995 | -
PGSA181: Phosphatidylglycerol synthase (n-C18:1) | CDP-1,2-dioctadec-11-enoylglycerol + Glycerol 3-phosphate -> CMP + proton + Phosphatidylglycerophosphate (dioctadec-11-enoyl, n-C18:1) | cytosol | 2.7.8.5 | OKE_RS15330 or OKE_RS17360 | -
G3PATAI15: anteisopentadecanoyl-glycerol-3-phosphate O-acyltransferase | fa4coa,Anteiso-C15:0 CoA Anteisopentadecanoyl-CoA + Glycerol 3-phosphate + proton -> 1-anteisopentadecanoyl-sn-glycerol 3-phosphate (12-methyl-tetradecanoyl, anteiso-C15) + Coenzyme A | cytosol | 2.3.1.15 | OKE_RS16285 and OKE_RS09485 | -
ACOAAGPATAI15: anteisopentadecanoyl-1-acylglycerol-3-phosphate O-acyltransferase | 1-anteisopentadecanoyl-sn-glycerol 3-phosphate (12-methyl-tetradecanoyl, anteiso-C15) + fa4coa,Anteiso-C15:0 CoA Anteisopentadecanoyl-CoA -> Coenzyme A + proton + 1,2-dianteisopentadecanoyl-sn-glycerol 3-phosphate (12-methyl-tetradecanoyl, anteiso-C15) | cytosol | 2.3.1.51 | OKE_RS06310 | -
DASYNAI15: anteisopentadecanoyl-phosphatidate cytidylyltransferase | CTP + proton + 1,2-dianteisopentadecanoyl-sn-glycerol 3-phosphate (12-methyl-tetradecanoyl, anteiso-C15) -> CDP-1,2-dianteisopentadecanoylglycerol (12-methyl-tetradecanoyl, anteiso-C15) + Diphosphate | cytosol | 2.7.7.41 | OKE_RS11995 | -
PGSAAI15: anteisopentadecanoyl-CDPdiacylglycerolsn-glycerol-3-phosphate 3-phosphatidyltransferase | CDP-1,2-dianteisopentadecanoylglycerol (12-methyl-tetradecanoyl, anteiso-C15) + Glycerol 3-phosphate -> CMP + proton + Phosphatidylglycerophosphate (12-methyl-tetradecanoyl, anteiso-C15) | cytosol | 2.7.8.5 | OKE_RS15330 or OKE_RS17360 | -
G3PATAI17: anteisoheptadecanoyl-glycerol-3-phosphate O-acyltransferase | fa12coa,Anteiso-C17:0 CoA Anteisoheptadecanoyl-CoA + Glycerol 3-phosphate -> 1-anteisoheptadecanoyl-sn-glycerol 3-phosphate (14-methyl-hexadecanoyl, anteiso-C17) + Coenzyme A | cytosol | 2.3.1.15 | OKE_RS16285 and OKE_RS09485 | -
ACOAAGPATAI17: anteisoheptadecanoyl-1-acylglycerol-3-phosphate O-acyltransferase | 1-anteisoheptadecanoyl-sn-glycerol 3-phosphate (14-methyl-hexadecanoyl, anteiso-C17) + fa12coa,Anteiso-C17:0 CoA Anteisoheptadecanoyl-CoA -> Coenzyme A + 1,2-dianteisoheptadecanoyl-sn-glycerol 3-phosphate (14-methyl-hexadecanoyl, anteiso-C17) | cytosol | 2.3.1.51 | OKE_RS06310 | -
DASYNAI17: anteisoheptadecanoyl-phosphatidate cytidylyltransferase | CTP + proton + 1,2-dianteisoheptadecanoyl-sn-glycerol 3-phosphate (14-methyl-hexadecanoyl, anteiso-C17) -> CDP-1,2-dianteisoheptadecanoylglycerol (14-methyl-hexadecanoyl, anteiso-C17) + Diphosphate | cytosol | 2.7.7.41 | OKE_RS11995 | -
PGSAAI17: anteisoheptadecanoyl-CDPdiacylglycerolsn-glycerol-3-phosphate 3-phosphatidyltransferase | CDP-1,2-dianteisoheptadecanoylglycerol (14-methyl-hexadecanoyl, anteiso-C17) + Glycerol 3-phosphate -> CMP + proton + Phosphatidylglycerophosphate (14-methyl-hexadecanoyl, anteiso-C17) | cytosol | 2.7.8.5 | OKE_RS15330 or OKE_RS17360 | -
PGPPAI17: anteisoheptadecanoyl-Phosphatidylglycerophosphate phosphohydrolase | Water + Phosphatidylglycerophosphate (14-methyl-hexadecanoyl, anteiso-C17) -> Phosphatidylglycerol (14-methyl-hexadecanoyl, anteiso-C17) + hydrogenphosphate | cytosol | 3.1.3.27 | - | -
PSSAAI17: anteisoheptadecanoyl-CDPdiacylglycerol-serine O-phosphatidyltransferase | CDP-1,2-dianteisoheptadecanoylglycerol (14-methyl-hexadecanoyl, anteiso-C17) + L-serine -> CMP + proton + Phosphatidylserine (14-methyl-hexadecanoyl, anteiso-C17) | cytosol | 2.7.8.8 | - | -
PSDAI17: anteisoheptadecanoyl-phosphatidylserine decarboxylase | proton + Phosphatidylserine (14-methyl-hexadecanoyl, anteiso-C17) -> Carbon dioxide + Phosphatidylethanolamine (14-methyl-hexadecanoyl, anteiso-C17) | cytosol | 4.1.1.65 | - | -
PAAI17P: anteisoheptadecanoyl-phosphatidic acid phosphatase | Water + 1,2-dianteisoheptadecanoyl-sn-glycerol 3-phosphate (14-methyl-hexadecanoyl, anteiso-C17) -> 1,2-Dianteisoheptadecanoyl-sn-glycerol + hydrogenphosphate | cytosol | 3.1.3.4 | - | -
AIHDUDPMG: anteisoheptadecanoyl-UDP-glucosyltransferase (monoglucosyl) | 1,2-Dianteisoheptadecanoyl-sn-glycerol + UDPglucose <-> proton + Monoglucosyl-1,2 dianteisoheptadecanoylglycerol + UDP | cytosol | - | - | -
AIHDUPDG: anteisoheptadecanoyl-UDP-glucosyltransferase (diglucosyl) | Monoglucosyl-1,2 dianteisoheptadecanoylglycerol + UDPglucose <-> Diglucosyl-1,2 dianteisoheptadecanoylglycerol + proton + UDP | cytosol | - | - | -
IAHDGK: anteisoheptadecanoyl-Diacylglycerol kinase | 1,2-Dianteisoheptadecanoyl-sn-glycerol + ATP -> ADP + proton + 1,2-dianteisoheptadecanoyl-sn-glycerol 3-phosphate (14-methyl-hexadecanoyl, anteiso-C17) | cytosol | 2.7.1.107 | OKE_RS13075 | -
G3PATI14: isotetradecanoyl-glycerol-3-phosphate O-acyltransferase | Glycerol 3-phosphate + proton + fa1coa,Iso-C14:0 CoA Isotetradecanoyl-CoA -> 1-isotetradecanoyl-sn-glycerol 3-phosphate (12-methyl-tridecanoyl, iso-C14) + Coenzyme A | cytosol | 2.3.1.15 | OKE_RS09485 and OKE_RS16285 | -
ACOAAGPATI14: isotetradecanoyl-1-acylglycerol-3-phosphate O-acyltransferase | 1-isotetradecanoyl-sn-glycerol 3-phosphate (12-methyl-tridecanoyl, iso-C14) + fa1coa,Iso-C14:0 CoA Isotetradecanoyl-CoA -> Coenzyme A + proton + 1,2-diisotetradecanoyl-sn-glycerol 3-phosphate (12-methyl-tridecanoyl, iso-C14) | cytosol | 2.3.1.51 | OKE_RS06310 | -
DASYNI14: isotetradecanoyl-phosphatidate cytidylyltransferase | CTP + proton + 1,2-diisotetradecanoyl-sn-glycerol 3-phosphate (12-methyl-tridecanoyl, iso-C14) -> CDP-1,2-diisotetradecanoylglycerol (12-methyl-tridecanoyl, iso-C14) + Diphosphate | cytosol | 2.7.7.41 | OKE_RS11995 | -
PGSAI14: isotetradecanoyl-CDPdiacylglycerolsn-glycerol-3-phosphate 3-phosphatidyltransferase | CDP-1,2-diisotetradecanoylglycerol (12-methyl-tridecanoyl, iso-C14) + Glycerol 3-phosphate -> CMP + proton + Phosphatidylglycerophosphate (12-methyltridecanoyl, iso-C14) | cytosol | 2.7.8.5 | OKE_RS15330 or OKE_RS17360 | -
G3PATI15: isopentadecanoyl-glycerol-3-phosphate O-acyltransferase | Glycerol 3-phosphate + proton + fa3coa,Iso-C15:0 CoA Isopentadecanoyl-CoA -> 1-isopentadecanoyl-sn-glycerol 3-phosphate (13-methyl-tetradecanoyl, iso-C15) + Coenzyme A | cytosol | 2.3.1.15 | OKE_RS09485 and OKE_RS16285 | -
ACOAAGPATI15: isopentadecanoyl-1-acylglycerol-3-phosphate O-acyltransferase | 1-isopentadecanoyl-sn-glycerol 3-phosphate (13-methyl-tetradecanoyl, iso-C15) + fa3coa,Iso-C15:0 CoA Isopentadecanoyl-CoA -> Coenzyme A + proton + 1,2-diisopentadecanoyl-sn-glycerol 3-phosphate (13-methyl-tetradecanoyl, iso-C15) | cytosol | 2.3.1.51 | OKE_RS06310 | -
DASYNI15: isopentadecanoyl-phosphatidate cytidylyltransferase | CTP + proton + 1,2-diisopentadecanoyl-sn-glycerol 3-phosphate (13-methyl-tetradecanoyl, iso-C15) -> CDP-1,2-diisopentadecanoylglycerol (13-methyl-tetradecanoyl, iso-C15) + Diphosphate | cytosol | 2.7.7.41 | OKE_RS11995 | -
PGSAI15: isopentadecanoyl-CDPdiacylglycerolsn-glycerol-3-phosphate 3-phosphatidyltransferase | CDP-1,2-diisopentadecanoylglycerol (13-methyl-tetradecanoyl, iso-C15) + Glycerol 3-phosphate -> CMP + proton + Phosphatidylglycerophosphate (13-methyltetradecanoyl, iso-C15) | cytosol | 2.7.8.5 | OKE_RS15330 or OKE_RS17360 | -
G3PATI16: isohexadecanoyl-glycerol-3-phosphate O-acyltransferase | Glycerol 3-phosphate + proton + fa6coa,Iso-C16:0 CoA Isohexadecanoyl-CoA -> 1-isohexadecanoyl-sn-glycerol 3-phosphate (14-methyl-pentadecanoyl, iso-C16) + Coenzyme A | cytosol | 2.3.1.15 | OKE_RS16285 and OKE_RS09485 | -
ACOAAGPATI16: isohexadecanoyl-1-acylglycerol-3-phosphate O-acyltransferase | 1-isohexadecanoyl-sn-glycerol 3-phosphate (14-methyl-pentadecanoyl, iso-C16) + fa6coa,Iso-C16:0 CoA Isohexadecanoyl-CoA -> Coenzyme A + proton + 1,2-diisohexadecanoyl-sn-glycerol 3-phosphate (14-methyl-pentadecanoyl, iso-C16) | cytosol | 2.3.1.51 | OKE_RS06310 | -
DASYNI16: isohexadecanoyl-phosphatidate cytidylyltransferase | CTP + proton + 1,2-diisohexadecanoyl-sn-glycerol 3-phosphate (14-methyl-pentadecanoyl, iso-C16) -> CDP-1,2-diisohexadecanoylglycerol (14-methyl-pentadecanoyl, iso-C16) + Diphosphate | cytosol | 2.7.7.41 | OKE_RS11995 | -
PGSAI16: isohexadecanoyl-CDPdiacylglycerolsn-glycerol-3-phosphate 3-phosphatidyltransferase | CDP-1,2-diisohexadecanoylglycerol (14-methyl-pentadecanoyl, iso-C16) + Glycerol 3-phosphate -> CMP + proton + Phosphatidylglycerophosphate (14-methylpentadecanoyl, iso-C16) | cytosol | 2.7.8.5 | OKE_RS17360 or OKE_RS15330 | -
G3PATI17: isoheptadecanoyl-glycerol-3-phosphate O-acyltransferase | Glycerol 3-phosphate + fa11coa, Iso-C17:0 CoA Isoheptadecanoyl-CoA -> 1-isoheptadecanoyl-sn-glycerol 3-phosphate (15-methyl-hexadecanoyl, iso-C17) + Coenzyme A | cytosol | 2.3.1.15 | OKE_RS09485 and OKE_RS16285 | -
ACOAAGPATI17: isoheptadecanoyl-1-acylglycerol-3-phosphate O-acyltransferase | 1-isoheptadecanoyl-sn-glycerol 3-phosphate (15-methyl-hexadecanoyl, iso-C17) + fa11coa, Iso-C17:0 CoA Isoheptadecanoyl-CoA -> Coenzyme A + 1,2-diisoheptadecanoyl-sn-glycerol 3-phosphate (15-methyl-hexadecanoyl, iso-C17) | cytosol | 2.3.1.51 | OKE_RS06310 | -
DASYNI17: isoheptadecanoyl-phosphatidate cytidylyltransferase | CTP + proton + 1,2-diisoheptadecanoyl-sn-glycerol 3-phosphate (15-methyl-hexadecanoyl, iso-C17) -> CDP-1,2-diisoheptadecanoylglycerol (15-methyl-hexadecanoyl, iso-C17) + Diphosphate | cytosol | 2.7.7.41 | OKE_RS11995 | -
PGSAI17: isoheptadecanoyl-CDPdiacylglycerolsn-glycerol-3-phosphate 3-phosphatidyltransferase | CDP-1,2-diisoheptadecanoylglycerol (15-methyl-hexadecanoyl, iso-C17) + Glycerol 3-phosphate -> CMP + proton + Phosphatidylglycerophosphate (15-methyl-hexadecanoyl, iso-C17) | cytosol | 2.7.8.5 | OKE_RS15330 or OKE_RS17360 | -
PGPPI17: isoheptadecanoyl-Phosphatidylglycerophosphate phosphohydrolase | Water + Phosphatidylglycerophosphate (15-methyl-hexadecanoyl, iso-C17) -> Phosphatidylglycerol (15-methyl-hexadecanoyl, iso-C17) + hydrogenphosphate | cytosol | 3.1.3.27 | - | -
PSSAI17: isoheptadecanoyl-CDPdiacylglycerol-serine O-phosphatidyltransferase | CDP-1,2-diisoheptadecanoylglycerol (15-methyl-hexadecanoyl, iso-C17) + L-serine -> CMP + proton + Phosphatidylserine (15-methyl-hexadecanoyl, iso-C17) | cytosol | 2.7.8.8 | - | -
PSDI17: isoheptadecanoyl-phosphatidylserine decarboxylase | proton + Phosphatidylserine (15-methyl-hexadecanoyl, iso-C17) -> Carbon dioxide + Phosphatidylethanolamine (15-methyl-hexadecanoyl, iso-C17) | cytosol | 4.1.1.65 | - | -
PAI17P: isoheptadecanoyl-phosphatidic acid phosphatase | Water + 1,2-diisoheptadecanoyl-sn-glycerol 3-phosphate (15-methyl-hexadecanoyl, iso-C17) -> 1,2-Diisoheptadecanoyl-sn-glycerol + hydrogenphosphate | cytosol | 3.1.3.4 | - | -
IHDGK: isoheptadecanoyl-Diacylglycerol kinase | 1,2-Diisoheptadecanoyl-sn-glycerol + ATP -> ADP + proton + 1,2-diisoheptadecanoyl-sn-glycerol 3-phosphate (15-methyl-hexadecanoyl, iso-C17) | cytosol | 2.7.1.107 | OKE_RS13075 | -
G3PCT: glycerol-3-phosphate cytidylyltransferase | CTP + Glycerol 3-phosphate + proton -> CDPglycerol + Diphosphate | cytosol | 2.7.7.39 | - | -
G3PD1: Glycerol-3-Phosphate Dehydrogenase (NAD) | Glycerol 3-phosphate + Nicotinamide adenine dinucleotide <-> Dihydroxyacetone phosphate + proton + Nicotinamide adenine dinucleotide - reduced | cytosol | 1.1.1.94 | OKE_RS07205 or OKE_RS13230 | -
G3PD2: glycerol-3-phosphate dehydrogenase (NADP) | Glycerol 3-phosphate + Nicotinamide adenine dinucleotide phosphate -> Dihydroxyacetone phosphate + proton + Nicotinamide adenine dinucleotide phosphate - reduced | cytosol | 1.1.1.94 | OKE_RS07205 or OKE_RS13230 | -
G3PO: glycerol 3 phosphate oxidase | Glycerol 3-phosphate + O2 -> Dihydroxyacetone phosphate + Hydrogen peroxide | cytosol | 1.1.3.21 | OKE_RS15345 | -
PSSA180: Phosphatidylserine syntase (n-C18:0) | CDP-1,2-dioctadecanoylglycerol + L-serine -> CMP + proton + phosphatidylserine (dioctadecanoyl, n-C18:0) | cytosol | 2.7.8.8 | - | -
PSD180: Phosphatidylserine decarboxylase (n-C18:0) | proton + phosphatidylserine (dioctadecanoyl, n-C18:0) -> Carbon dioxide + phosphatidylethanolamine (dioctadecanoyl, n-C18:0) | cytosol | 4.1.1.65 | - | -
APAT: apolipoprotein N acyl transferase | Acetyl-CoA + Water + 2,3,4,5-Tetrahydrodipicolinate <-> N Acetyl L 2 amino 6 oxopimelate + Coenzyme A | cytosol | 2.3.1.- | 1138919.3.1808.peg | -
DAGK120: diacylglycerol kinase (n-C12:0) | 1,2-Diacyl-sn-glycerol (didodecanoyl, n-C12:0) + ATP -> ADP + proton + 1,2-didodecanoyl-sn-glycerol 3-phosphate | cytosol | 2.7.1.107 | OKE_RS13075 | -
DAGK140: diacylglycerol kinase (n-C14:0) | 1,2-Diacyl-sn-glycerol (ditetradecanoyl, n-C14:0) + ATP -> ADP + proton + 1,2-ditetradecanoyl-sn-glycerol 3-phosphate | cytosol | 2.7.1.107 | OKE_RS13075 | -
DAGK141: diacylglycerol kinase (n-C14:1) | 1,2-Diacyl-sn-glycerol (ditetradec-7-enoyl, n-C14:1) + ATP -> ADP + proton + 1,2-ditetradec-7-enoyl-sn-glycerol 3-phosphate | cytosol | 2.7.1.107 | OKE_RS13075 | -
DAGK160: diacylglycerol kinase (n-C16:0) | 1,2-Diacyl-sn-glycerol (dihexadecanoyl, n-C16:0) + ATP -> ADP + proton + 1,2-dihexadecanoyl-sn-glycerol 3-phosphate | cytosol | 2.7.1.107 | OKE_RS13075 | -
DAGK161: diacylglycerol kinase (n-C16:1) | 1,2-Diacyl-sn-glycerol (dihexadec-9-enoyl, n-C16:1) + ATP -> ADP + proton + 1,2-dihexadec-9-enoyl-sn-glycerol 3-phosphate | cytosol | 2.7.1.107 | OKE_RS13075 | -
DAGK180: diacylglycerol kinase (n-C18:0) | 1,2-Diacyl-sn-glycerol (dioctadecanoyl, n-C18:0) + ATP -> ADP + proton + 1,2-dioctadecanoyl-sn-glycerol 3-phosphate | cytosol | 2.7.1.107 | OKE_RS13075 | -
DAGK181: diacylglycerol kinase (n-C18:1) | 1,2-Diacyl-sn-glycerol (dioctadec-11-enoyl, n-C18:1) + ATP -> ADP + proton + 1,2-dioctadec-11-enoyl-sn-glycerol 3-phosphate | cytosol | 2.7.1.107 | OKE_RS13075 | -
GPDDA1: Glycerophosphodiester Phosphodiesterase (Glycerophosphocholine) | sn-Glycero-3-phosphocholine + Water -> Choline + Glycerol 3-phosphate + proton | cytosol | 3.1.4.2, 3.1.4.46 | OKE_RS12200 or OKE_RS12490 or OKE_RS07530 | -
GPDDA2: Glycerophosphodiester phosphodiesterase (Glycerophosphoethanolamine) | sn-Glycero-3-phosphoethanolamine + Water -> Ethanolamine + Glycerol 3-phosphate + proton | cytosol | 3.1.4.46 | OKE_RS07530 or OKE_RS12200 or OKE_RS12490 | -
GPDDA4: Glycerophosphodiester phosphodiesterase (Glycerophosphoglycerol) | Glycerophosphoglycerol + Water -> Glycerol 3-phosphate + Glycerol + proton | cytosol | 3.1.4.46 | OKE_RS12490 or OKE_RS12200 or OKE_RS07530 | -
IAPDGK: anteisopentadecanoyl-Diacylglycerol kinase | 1,2-Dianteisopentadecanoyl-sn-glycerol + ATP -> ADP + proton + 1,2-dianteisopentadecanoyl-sn-glycerol 3-phosphate (12-methyl-tetradecanoyl, anteiso-C15) | cytosol | 2.7.1.107 | OKE_RS13075 | -
IHXDGK: isohexadecanoyl-Diacylglycerol kinase | 1,2-Diisohexadecanoyl-sn-glycerol + ATP -> ADP + proton + 1,2-diisohexadecanoyl-sn-glycerol 3-phosphate (14-methyl-pentadecanoyl, iso-C16) | cytosol | 2.7.1.107 | OKE_RS13075 | -
IPDGK: isopentadecanoyl-Diacylglycerol kinase | 1,2-Diisopentadecanoyl-sn-glycerol + ATP -> ADP + proton + 1,2-diisopentadecanoyl-sn-glycerol 3-phosphate (13-methyl-tetradecanoyl, iso-C15) | cytosol | 2.7.1.107 | OKE_RS13075 | -
ITDGK: isotetradecanoyl-Diacylglycerol kinase | 1,2-Diisotetradecanoyl-sn-glycerol + ATP -> ADP + proton + 1,2-diisotetradecanoyl-sn-glycerol 3-phosphate (12-methyl-tridecanoyl, iso-C14) | cytosol | 2.7.1.107 | OKE_RS13075 | -